# Biosynthesis of secondary metabolites - Paraburkholderia sabiae (part 3 of 3)
KEGG pathway psaa01110
Organism: Paraburkholderia sabiae (Prokaryotes > Bacteria > Betaproteobacteria > Paraburkholderia)
Projected from a reference pathway through KEGG orthologs, so not all of it need apply to this organism.

## Further reactions
  N-Acetyl-L-glutamate 5-semialdehyde <=> N-Acetyl-L-glutamate 5-phosphate. N-Acetyl-L-glutamate 5-semialdehyde + Orthophosphate + NADP+ <=> N-Acetyl-L-glutamate 5-phosphate + NADPH + H+ (R03443, EC 1.2.1.38). Catalysed by N-acetyl-gamma-glutamyl-phosphate reductase: argC (QEN71_28480), argC (QEN71_33720).
  L-Ornithine <=> Putrescine. L-Ornithine <=> Putrescine + CO2 (R00670, EC 4.1.1.17). Catalysed by ornithine decarboxylase: speC (QEN71_33020).
  sn-Glycerol 3-phosphate <=> Glycerone phosphate. sn-Glycerol 3-phosphate + NAD+ <=> Glycerone phosphate + NADH + H+ (R00842, EC 1.1.1.94). Catalysed by glycerol-3-phosphate dehydrogenase (NAD(P)+): QEN71_01465.
  sn-Glycerol 3-phosphate <=> Glycerone phosphate. sn-Glycerol 3-phosphate + NADP+ <=> Glycerone phosphate + NADPH + H+ (R00844, EC 1.1.1.94). Catalysed by glycerol-3-phosphate dehydrogenase (NAD(P)+): QEN71_01465.
  sn-Glycerol 3-phosphate <=> Glycerone phosphate. sn-Glycerol 3-phosphate + FAD <=> Glycerone phosphate + FADH2 (R00848, EC 1.1.5.3). Catalysed by glycerol-3-phosphate dehydrogenase: glpD (QEN71_02235); glycerol-3-phosphate dehydrogenase subunit C: QEN71_16325.
  sn-Glycerol 3-phosphate <=> 1-Acyl-sn-glycerol 3-phosphate. Acyl phosphate + sn-Glycerol 3-phosphate <=> 1-Acyl-sn-glycerol 3-phosphate + Orthophosphate (R12241, EC 2.3.1.275). Catalysed by acyl phosphate:glycerol-3-phosphate acyltransferase: plsY (QEN71_02770).
  D-Ribulose 5-phosphate <=> D-Xylulose 5-phosphate (R01529, EC 5.1.3.1). Catalysed by ribulose-phosphate 3-epimerase: rpe (QEN71_27535).
  2-Polyprenyl-6-methoxyphenol <=> 2-Polyprenyl-6-methoxy-1,4-benzoquinone. 2-Polyprenyl-6-methoxyphenol + Oxygen <=> 2-Polyprenyl-6-methoxy-1,4-benzoquinone + H2O (R08773, EC 1.14.13.-). Catalysed by 2-octaprenyl-6-methoxyphenol hydroxylase: QEN71_26760.
  2-Polyprenyl-6-methoxy-1,4-benzoquinone <=> 2-Polyprenyl-3-methyl-6-methoxy-1,4-benzoquinone. 2-Polyprenyl-6-methoxy-1,4-benzoquinone + S-Adenosyl-L-methionine <=> 2-Polyprenyl-3-methyl-6-methoxy-1,4-benzoquinone + S-Adenosyl-L-homocysteine (R08774). Catalysed by demethylmenaquinone methyltransferase / 2-methoxy-6-polyprenyl-1,4-benzoquinol methylase: ubiE.
  2-Polyprenyl-3-methyl-6-methoxy-1,4-benzoquinone <=> 2-Polyprenyl-3-methyl-5-hydroxy-6-methoxy-1,4-benzoquinone. 2-Polyprenyl-3-methyl-6-methoxy-1,4-benzoquinone + Reduced acceptor + Oxygen <=> 2-Polyprenyl-3-methyl-5-hydroxy-6-methoxy-1,4-benzoquinone + Acceptor + H2O (R08775, EC 1.14.13.-). Catalysed by 3-demethoxyubiquinol 3-hydroxylase: coq7.
  D-Fructose 1,6-bisphosphate <=> Glycerone phosphate + D-Glyceraldehyde 3-phosphate (R01068, EC 4.1.2.13). Catalysed by fructose-bisphosphate aldolase, class I: QEN71_13015; fructose-bisphosphate aldolase, class II: fba (QEN71_02435).
  D-Glyceraldehyde 3-phosphate <=> Glycerone phosphate (R01015, EC 5.3.1.1). Catalysed by triosephosphate isomerase (TIM): tpiA (QEN71_24160), tpiA (QEN71_41505).
  D-Glyceraldehyde 3-phosphate <=> 3-Phospho-D-glyceroyl phosphate. D-Glyceraldehyde 3-phosphate + Orthophosphate + NAD+ <=> 3-Phospho-D-glyceroyl phosphate + NADH + H+ (R01061, EC 1.2.1.12). Catalysed by glyceraldehyde 3-phosphate dehydrogenase (phosphorylating): gap (QEN71_27000).
  D-Glyceraldehyde 3-phosphate + D-Fructose 6-phosphate <=> D-Erythrose 4-phosphate + D-Xylulose 5-phosphate. D-Fructose 6-phosphate + D-Glyceraldehyde 3-phosphate <=> D-Erythrose 4-phosphate + D-Xylulose 5-phosphate (R01067, EC 2.2.1.1). Catalysed by transketolase: tkt (QEN71_11540), QEN71_11590, QEN71_11595, tkt (QEN71_27005).
  D-Glyceraldehyde 3-phosphate + Sedoheptulose 7-phosphate <=> D-Xylulose 5-phosphate + D-Ribose 5-phosphate. Sedoheptulose 7-phosphate + D-Glyceraldehyde 3-phosphate <=> D-Ribose 5-phosphate + D-Xylulose 5-phosphate (R01641, EC 2.2.1.1). Catalysed by transketolase: tkt, QEN71_11590, QEN71_11595.
  D-Ribose 5-phosphate <=> 5-Phospho-alpha-D-ribose 1-diphosphate. ATP + D-Ribose 5-phosphate <=> AMP + 5-Phospho-alpha-D-ribose 1-diphosphate (R01049, EC 2.7.6.1). Catalysed by ribose-phosphate pyrophosphokinase: QEN71_01695, prs (QEN71_35455).
  D-Ribose 5-phosphate <=> D-Ribulose 5-phosphate (R01056, EC 5.3.1.6). Catalysed by ribose 5-phosphate isomerase A: rpiA (QEN71_22900).
  D-Glyceraldehyde 3-phosphate + Sedoheptulose 7-phosphate <=> D-Erythrose 4-phosphate + D-Fructose 6-phosphate. Sedoheptulose 7-phosphate + D-Glyceraldehyde 3-phosphate <=> D-Erythrose 4-phosphate + D-Fructose 6-phosphate (R08575, EC 2.2.1.2). Catalysed by transaldolase: tal (QEN71_24590).
  D-Fructose 6-phosphate <=> D-Fructose 1,6-bisphosphate. D-Fructose 1,6-bisphosphate + H2O <=> D-Fructose 6-phosphate + Orthophosphate (R00762, EC 3.1.3.11). Catalysed by fructose-1,6-bisphosphatase I: QEN71_03770, QEN71_32770, QEN71_34110.
  L-2-Aminoadipate <=> 2-Oxoadipate. L-2-Aminoadipate + 2-Oxoglutarate <=> 2-Oxoadipate + L-Glutamate (R01939, EC 2.6.1.39). Catalysed by 2-aminoadipate transaminase: QEN71_24655, QEN71_40165.
  2-Oxoadipate <=> Glutaryl-CoA. 2-Oxoadipate + CoA + NAD+ <=> Glutaryl-CoA + CO2 + NADH + H+ (R01933, EC 1.2.1.-). Catalysed by dihydrolipoyl dehydrogenase: lpdA, QEN71_10420; 2-oxoglutarate dehydrogenase E2 component (dihydrolipoamide succinyltransferase): odhB.
  Glutaryl-CoA <=> Crotonoyl-CoA. Glutaryl-CoA + Electron-transferring flavoprotein <=> Crotonoyl-CoA + Reduced electron-transferring flavoprotein + CO2 (R02488, EC 1.3.8.6). Catalysed by glutaryl-CoA dehydrogenase: QEN71_26175.
  N6-(L-1,3-Dicarboxypropyl)-L-lysine <=> L-Lysine. N6-(L-1,3-Dicarboxypropyl)-L-lysine + NAD+ + H2O <=> L-Lysine + 2-Oxoglutarate + NADH + H+ (R00715, EC 1.5.1.7). Catalysed by saccharopine dehydrogenase (NAD+, L-lysine forming): QEN71_40330.
  Indole <=> L-Tryptophan. L-Serine + Indole <=> L-Tryptophan + H2O (R00674, EC 4.2.1.20). Catalysed by tryptophan synthase alpha chain: trpA; tryptophan synthase beta chain: trpB.
  Shikimate <=> 3-Dehydroshikimate. Shikimate + PQQ <=> 3-Dehydroshikimate + PQQH2 (R02415, EC 1.1.5.8). Catalysed by quinate dehydrogenase (quinone): QEN71_38790.
  L-Arginine <=> Urea + L-Ornithine. L-Arginine + H2O <=> L-Ornithine + Urea (R00551, EC 3.5.3.1). Catalysed by arginase: QEN71_11930, QEN71_11960.
  Urea <=> Urea-1-carboxylate. ATP + Urea + HCO3- <=> ADP + Orthophosphate + Urea-1-carboxylate (R00774, EC 6.3.4.6). Catalysed by urea/guanidine carboxylase: uca (QEN71_15415).
  Urea-1-carboxylate <=> CO2. Urea-1-carboxylate + H2O <=> 2 CO2 + 2 Ammonia (R00005, EC 3.5.1.54). Catalysed by allophanate hydrolase: atzF (QEN71_15420).
  L-Arginine <=> L-Citrulline. L-Arginine + H2O <=> L-Citrulline + Ammonia (R00552, EC 3.5.3.6). Catalysed by arginine deiminase: arcA (QEN71_33030).
  L-Arginine <=> Agmatine. L-Arginine <=> Agmatine + CO2 (R00566, EC 4.1.1.19). Catalysed by arginine decarboxylase: QEN71_24995.
  Agmatine <=> Putrescine. Agmatine + H2O <=> Putrescine + Urea (R01157, EC 3.5.3.11). Catalysed by agmatinase: speB (QEN71_11320).
  Prephenate <=> 3-(4-Hydroxyphenyl)pyruvate. Prephenate + NAD+ <=> 3-(4-Hydroxyphenyl)pyruvate + CO2 + NADH + H+ (R01728, EC 1.3.1.12). Catalysed by prephenate dehydrogenase: QEN71_04080.
  Isocitrate <=> Oxalosuccinate. Isocitrate + NADP+ <=> Oxalosuccinate + NADPH + H+ (R01899, EC 1.1.1.42). Catalysed by isocitrate dehydrogenase: icd (QEN71_02980), QEN71_09660.
  Oxalosuccinate <=> 2-Oxoglutarate. Oxalosuccinate <=> 2-Oxoglutarate + CO2 (R00268, EC 1.1.1.42). Catalysed by isocitrate dehydrogenase: icd, QEN71_09660.
  (S)-Malate <=> Fumarate. (S)-Malate <=> Fumarate + H2O (R01082, EC 4.2.1.2). Catalysed by fumarate hydratase, class I: QEN71_23775; fumarate hydratase, class II: fumC (QEN71_04360).
  D-Glucose 1-phosphate <=> alpha-D-Glucose 6-phosphate (R00959, EC 5.4.2.2). Catalysed by phosphomannomutase / phosphoglucomutase: QEN71_25410.
  alpha-D-Glucose 6-phosphate <=> beta-D-Glucose 6-phosphate (R02739, EC 5.3.1.9). Catalysed by glucose-6-phosphate isomerase: pgi (QEN71_21930).
  beta-D-Glucose 6-phosphate <=> D-Glucono-1,5-lactone 6-phosphate. beta-D-Glucose 6-phosphate + NADP+ <=> D-Glucono-1,5-lactone 6-phosphate + NADPH + H+ (R02736, EC 1.1.1.363, 1.1.1.49). Catalysed by glucose-6-phosphate 1-dehydrogenase: zwf (QEN71_03330), zwf (QEN71_08005), zwf (QEN71_25970).
  D-Glucono-1,5-lactone 6-phosphate <=> 6-Phospho-D-gluconate. D-Glucono-1,5-lactone 6-phosphate + H2O <=> 6-Phospho-D-gluconate (R02035, EC 3.1.1.31). Catalysed by 6-phosphogluconolactonase: pgl (QEN71_03325); 6-phosphogluconolactonase: QEN71_24520, QEN71_32495, QEN71_33575, QEN71_39655, QEN71_41380.
  6-Phospho-D-gluconate <=> D-Ribulose 5-phosphate. 6-Phospho-D-gluconate + NADP+ <=> D-Ribulose 5-phosphate + CO2 + NADPH + H+ (R01528, EC 1.1.1.44). Catalysed by 6-phosphogluconate dehydrogenase: gnd (QEN71_11535), gndA (QEN71_20520).
  6-Phospho-D-gluconate <=> D-Ribulose 5-phosphate. 6-Phospho-D-gluconate + NAD+ <=> D-Ribulose 5-phosphate + CO2 + NADH + H+ (R10221, EC 1.1.1.343). Catalysed by 6-phosphogluconate dehydrogenase: gnd, gndA.
  beta-D-Glucose 6-phosphate <=> D-Glucono-1,5-lactone 6-phosphate. beta-D-Glucose 6-phosphate + NAD+ <=> D-Glucono-1,5-lactone 6-phosphate + NADH + H+ (R10907, EC 1.1.1.363). Catalysed by glucose-6-phosphate 1-dehydrogenase: zwf.
  alpha-D-Glucose 6-phosphate <=> beta-D-Fructose 6-phosphate (R02740, EC 5.3.1.9). Catalysed by glucose-6-phosphate isomerase: pgi.
  alpha-D-Glucose 6-phosphate <=> D-Fructose 6-phosphate (R13199, EC 5.3.1.9). Catalysed by glucose-6-phosphate isomerase: pgi.
  D-Glucose 1-phosphate <=> D-Glucose 6-phosphate (R08639, EC 5.4.2.2). Catalysed by phosphomannomutase / phosphoglucomutase: QEN71_25410.
  D-Glucose 6-phosphate <=> D-Glucose. ATP + D-Glucose <=> ADP + D-Glucose 6-phosphate (R00299, EC 2.7.1.2). Catalysed by glucokinase: QEN71_03320.
  D-Glucose <=> D-Glucono-1,5-lactone. D-Glucose + Quinone <=> D-Glucono-1,5-lactone + Hydroquinone (R00305, EC 1.1.5.9). Catalysed by glucose dehydrogenase: QEN71_17755.
  D-Glucono-1,5-lactone <=> D-Gluconic acid. D-Glucono-1,5-lactone + H2O <=> D-Gluconic acid (R01519, EC 3.1.1.17). Catalysed by gluconolactonase: QEN71_18015.
  D-Gluconic acid <=> 6-Phospho-D-gluconate. ATP + D-Gluconic acid <=> ADP + 6-Phospho-D-gluconate (R01737, EC 2.7.1.12). Catalysed by gluconokinase: QEN71_26900.
  D-Glucose <=> D-Glucono-1,5-lactone. D-Glucose + Ubiquinone <=> D-Glucono-1,5-lactone + Ubiquinol (R06620, EC 1.1.5.2). Catalysed by quinoprotein glucose dehydrogenase: QEN71_39015.
  D-Glucose 6-phosphate <=> D-Fructose 6-phosphate (R00771, EC 5.3.1.9). Catalysed by glucose-6-phosphate isomerase: pgi.
  1D-myo-Inositol 3-phosphate <=> myo-Inositol. 1D-myo-Inositol 3-phosphate + H2O <=> myo-Inositol + Orthophosphate (R01187, EC 3.1.3.25). Catalysed by myo-inositol-1(or 4)-monophosphatase: QEN71_06095, QEN71_11185.
  myo-Inositol <=> 2,4,6/3,5-Pentahydroxycyclohexanone. myo-Inositol + NAD+ <=> 2,4,6/3,5-Pentahydroxycyclohexanone + NADH + H+ (R01183, EC 1.1.1.18). Catalysed by myo-inositol 2-dehydrogenase / D-chiro-inositol 1-dehydrogenase: iolG (QEN71_05085), QEN71_05090.
  Starch <=> D-Glucose 1-phosphate. Starch + Orthophosphate <=> Amylose + D-Glucose 1-phosphate (R02111, EC 2.4.1.1). Catalysed by glycogen phosphorylase: QEN71_14305, QEN71_38135; 4-alpha-glucanotransferase: malQ (QEN71_17715).
  Starch <=> Maltose + Dextrin. Starch <=> Dextrin + Maltose (R02112, EC 3.2.1.1). Catalysed by alpha-amylase: QEN71_34810; maltose alpha-D-glucosyltransferase / alpha-amylase: treS (QEN71_17735), QEN71_19385.
  Maltodextrin <=> Maltose. Maltodextrin + H2O <=> Maltose (R11262, EC 3.2.1.1). Catalysed by alpha-amylase: QEN71_34810; maltose alpha-D-glucosyltransferase / alpha-amylase: treS, QEN71_19385.
  alpha,alpha-Trehalose <=> D-Glucose. alpha,alpha-Trehalose + H2O <=> 2 D-Glucose (R00010, EC 3.2.1.28). Catalysed by alpha,alpha-trehalase: treA (QEN71_10890), treF (QEN71_30370).
  L-Homoserine <=> O-Succinyl-L-homoserine. Succinyl-CoA + L-Homoserine <=> CoA + O-Succinyl-L-homoserine (R01777, EC 2.3.1.46). Catalysed by homoserine O-acetyltransferase/O-succinyltransferase: QEN71_00290, QEN71_16300; homoserine O-succinyltransferase/O-acetyltransferase: QEN71_42520.
  Succinate <=> Succinyl-CoA. ATP + Succinate + CoA <=> ADP + Orthophosphate + Succinyl-CoA (R00405, EC 6.2.1.5). Catalysed by succinyl-CoA synthetase alpha subunit: sucD (QEN71_02355), sucD (QEN71_20395); succinyl-CoA synthetase beta subunit: sucC (QEN71_02350), sucC (QEN71_20400).
  Succinate <=> Fumarate. Quinone + Succinate <=> Hydroquinone + Fumarate (R02164, EC 1.3.5.1). Catalysed by succinate dehydrogenase flavoprotein subunit: sdhA (QEN71_17585), sdhA (QEN71_38660); succinate dehydrogenase iron-sulfur subunit: QEN71_17590, QEN71_38655; succinate dehydrogenase cytochrome b subunit: sdhC (QEN71_17575), sdhC (QEN71_38670); succinate dehydrogenase membrane anchor subunit: sdhD (QEN71_17580), sdhD (QEN71_38665).
  Succinate <=> Succinyl-CoA. Succinyl-CoA + Acetate <=> Acetyl-CoA + Succinate (R10343, EC 2.8.3.18). Catalysed by succinyl-CoA:acetate CoA-transferase: QEN71_07615.
  L-Threonine <=> Glycine. L-Threonine <=> Glycine + Acetaldehyde (R00751, EC 4.1.2.48). Catalysed by threonine aldolase: QEN71_05000, ltaE (QEN71_14320).
  L-Threonine <=> 2-Oxobutanoate. L-Threonine <=> 2-Oxobutanoate + Ammonia (R00996, EC 4.3.1.19). Catalysed by threonine dehydratase: ilvA, eutB, QEN71_22070; L-serine/L-threonine ammonia-lyase: QEN71_09705.
  Penicillin <=> 6-Aminopenicillanate. Penicillin + H2O <=> Carboxylate + 6-Aminopenicillanate (R02170, EC 3.5.1.11). Catalysed by penicillin G amidase: QEN71_16645, QEN71_33130.
  Penicillin <=> Penicilloic acid. Penicillin + H2O <=> Penicilloic acid (R06363, EC 3.5.2.6). Catalysed by beta-lactamase class A: bla (QEN71_25220).
  Fe-coproporphyrin III <=> Coproporphyrin III. Fe-coproporphyrin III + 2 H+ <=> Coproporphyrin III + Fe2+ (R11329, EC 4.99.1.9). Catalysed by protoporphyrin/coproporphyrin ferrochelatase: hemH.
  Aminofructose 6-phosphate <=> Iminoerythrose 4-phosphate. Aminofructose 6-phosphate + D-Ribose 5-phosphate <=> Iminoerythrose 4-phosphate + Sedoheptulose 7-phosphate (R06590, EC 2.2.1.1). Catalysed by transketolase: tkt, QEN71_11590, QEN71_11595.
  AMP <=> ADP. ATP + AMP <=> 2 ADP (R00127, EC 2.7.4.3). Catalysed by adenylate kinase: adk (QEN71_02815).
  IMP <=> 1-(5'-Phosphoribosyl)-5-formamido-4-imidazolecarboxamide. IMP + H2O <=> 1-(5'-Phosphoribosyl)-5-formamido-4-imidazolecarboxamide (R01127, EC 3.5.4.10). Catalysed by phosphoribosylaminoimidazolecarboxamide formyltransferase / IMP cyclohydrolase: purH (QEN71_26775).
  IMP <=> Xanthosine 5'-phosphate. IMP + NAD+ + H2O <=> Xanthosine 5'-phosphate + NADH + H+ (R01130, EC 1.1.1.205). Catalysed by IMP dehydrogenase: guaB (QEN71_06540).
  Xanthosine 5'-phosphate <=> Xanthine. Xanthosine 5'-phosphate + Diphosphate <=> Xanthine + 5-Phospho-alpha-D-ribose 1-diphosphate (R02142, EC 2.4.2.8). Catalysed by hypoxanthine phosphoribosyltransferase: QEN71_27240.
  Xanthosine 5'-phosphate <=> Xanthosine. Xanthosine 5'-phosphate + H2O <=> Xanthosine + Orthophosphate (R02719, EC 3.1.3.5). Catalysed by 5'-nucleotidase: QEN71_01980; 5'/3'-nucleotidase: surE (QEN71_22250), surE (QEN71_32140).
  Xanthosine <=> Xanthine. Xanthosine + H2O <=> Xanthine + D-Ribose (R02143, EC 3.2.2.1). Catalysed by purine nucleosidase: QEN71_33135.
  Xanthosine <=> Xanthine. Xanthosine + Orthophosphate <=> Xanthine + alpha-D-Ribose 1-phosphate (R02297, EC 2.4.2.1). Catalysed by purine/pyrimidine-nucleoside phosphorylase: QEN71_33285.
  L-Asparagine <=> L-Aspartate. L-Asparagine + H2O <=> L-Aspartate + Ammonia (R00485, EC 3.5.1.1). Catalysed by L-asparaginase: QEN71_11755, QEN71_18575, QEN71_22560, QEN71_33795; L-asparaginase / beta-aspartyl-peptidase: QEN71_16870.
  Sulfate <=> Adenylyl sulfate. ATP + Sulfate <=> Diphosphate + Adenylyl sulfate (R00529, EC 2.7.7.4). Catalysed by sulfate adenylyltransferase subunit 1: QEN71_25230; sulfate adenylyltransferase subunit 2: cysD (QEN71_25235).
  N-Acetylornithine <=> L-Ornithine. N-Acetylornithine + H2O <=> Acetate + L-Ornithine (R00669, EC 3.5.1.16). Catalysed by acetylornithine deacetylase: argE (QEN71_11205), argE (QEN71_22065).
  Ethanol <=> Acetaldehyde. Ethanol + NADP+ <=> Acetaldehyde + NADPH + H+ (R00746, EC 1.1.1.2). Catalysed by alcohol dehydrogenase (NADP+): QEN71_19855; alcohol dehydrogenase (NADP+): QEN71_08075.
  Ethanol <=> Acetaldehyde. Ethanol + NAD+ <=> Acetaldehyde + NADH + H+ (R00754, EC 1.1.1.1). Catalysed by S-(hydroxymethyl)glutathione dehydrogenase / alcohol dehydrogenase: QEN71_02555; alcohol dehydrogenase, propanol-preferring: QEN71_37205.
  5-Phosphoribosylamine <=> 5-Phospho-alpha-D-ribose 1-diphosphate. 5-Phosphoribosylamine + Diphosphate + L-Glutamate <=> L-Glutamine + 5-Phospho-alpha-D-ribose 1-diphosphate + H2O (R01072, EC 2.4.2.14). Catalysed by amidophosphoribosyltransferase: purF (QEN71_17680).
  L-Leucine <=> 4-Methyl-2-oxopentanoate. L-Leucine + H2O + NAD+ <=> 4-Methyl-2-oxopentanoate + Ammonia + NADH + H+ (R01088, EC 1.4.1.9). Catalysed by leucine dehydrogenase: QEN71_15260.
  L-Leucine <=> 4-Methyl-2-oxopentanoate. L-Leucine + 2-Oxoglutarate <=> 4-Methyl-2-oxopentanoate + L-Glutamate (R01090, EC 2.6.1.42). Catalysed by branched-chain amino acid aminotransferase: QEN71_02410.
  Butanoyl-CoA <=> Crotonoyl-CoA. Butanoyl-CoA + FAD <=> FADH2 + Crotonoyl-CoA (R01175, EC 1.3.8.1, 1.3.8.7). Catalysed by butyryl-CoA dehydrogenase: QEN71_01115, QEN71_06635; acyl-CoA dehydrogenase: QEN71_16065, QEN71_21150, QEN71_24035, QEN71_38525, QEN71_39305.
  Phenyllactate <=> Phenylpyruvate. Phenyllactate + NAD+ <=> Phenylpyruvate + NADH + H+ (R01370, EC 1.1.1.237). Catalysed by hydroxycarboxylate dehydrogenase B: QEN71_10905.
  Phenyllactate <=> Phenylpyruvate. Phenyllactate + NADP+ <=> Phenylpyruvate + NADPH + H+ (R01371, EC 1.1.1.237). Catalysed by hydroxycarboxylate dehydrogenase B: QEN71_10905.
  alpha-D-Glucose <=> beta-D-Glucose (R01602, EC 5.1.3.3). Catalysed by aldose 1-epimerase: QEN71_00550, QEN71_25880, QEN71_27065, QEN71_38740.
  beta-D-Glucose <=> beta-D-Glucose 6-phosphate. ATP + beta-D-Glucose <=> ADP + beta-D-Glucose 6-phosphate (R01600, EC 2.7.1.2). Catalysed by glucokinase: QEN71_03320.
  beta-D-Glucose <=> beta-D-Glucose 6-phosphate. Polyphosphate + beta-D-Glucose <=> Polyphosphate + beta-D-Glucose 6-phosphate (R02187, EC 2.7.1.63). Catalysed by polyphosphate glucokinase: QEN71_25965.
  Apo-[acyl-carrier protein] <=> Acyl-carrier protein. CoA + Apo-[acyl-carrier protein] <=> Adenosine 3',5'-bisphosphate + Acyl-carrier protein (R01625, EC 2.7.8.7). Catalysed by holo-[acyl-carrier protein] synthase: acpS (QEN71_04630).
  alpha-D-Glucose <=> alpha-D-Glucose 6-phosphate. ATP + alpha-D-Glucose <=> ADP + alpha-D-Glucose 6-phosphate (R01786, EC 2.7.1.2). Catalysed by glucokinase: QEN71_03320.
  alpha-D-Glucose <=> alpha-D-Glucose 6-phosphate. Polyphosphate + alpha-D-Glucose <=> Polyphosphate + alpha-D-Glucose 6-phosphate (R02189, EC 2.7.1.63). Catalysed by polyphosphate glucokinase: QEN71_25965.
  N-Acetylornithine <=> N-Acetyl-L-glutamate 5-semialdehyde. N-Acetylornithine + 2-Oxoglutarate <=> N-Acetyl-L-glutamate 5-semialdehyde + L-Glutamate (R02283, EC 2.6.1.11). Catalysed by acetylornithine/N-succinyldiaminopimelate aminotransferase: QEN71_03130.
  Prunasin <=> Mandelonitrile. Prunasin + H2O <=> Mandelonitrile + D-Glucose (R02558, EC 3.2.1.21). Catalysed by beta-glucosidase: QEN71_09800.
  Prunasin <=> Amygdalin. Prunasin + D-Glucose <=> Amygdalin + H2O (R02985, EC 3.2.1.21). Catalysed by beta-glucosidase: QEN71_09800.
  (S)-3-Hydroxybutanoyl-CoA <=> Crotonoyl-CoA. (S)-3-Hydroxybutanoyl-CoA <=> Crotonoyl-CoA + H2O (R03026, EC 4.2.1.17). Catalysed by enoyl-CoA hydratase: QEN71_27490.
  (S)-2-Methylbutanoyl-CoA <=> 2-Methylbut-2-enoyl-CoA. (S)-2-Methylbutanoyl-CoA + Acceptor <=> 2-Methylbut-2-enoyl-CoA + Reduced acceptor (R03172, EC 1.3.8.1, 1.3.8.7). Catalysed by butyryl-CoA dehydrogenase: QEN71_01115, QEN71_06635; acyl-CoA dehydrogenase: QEN71_16065, QEN71_21150, QEN71_24035, QEN71_38525, QEN71_39305.
  (R)-3-(4-Hydroxyphenyl)lactate <=> 3-(4-Hydroxyphenyl)pyruvate. (R)-3-(4-Hydroxyphenyl)lactate + NAD+ <=> 3-(4-Hydroxyphenyl)pyruvate + NADH + H+ (R03337, EC 1.1.1.237). Catalysed by hydroxycarboxylate dehydrogenase B: QEN71_10905.
  (R)-3-(4-Hydroxyphenyl)lactate <=> 3-(4-Hydroxyphenyl)pyruvate. (R)-3-(4-Hydroxyphenyl)lactate + NADP+ <=> 3-(4-Hydroxyphenyl)pyruvate + NADPH + H+ (R03339, EC 1.1.1.237). Catalysed by hydroxycarboxylate dehydrogenase B: QEN71_10905.
  (S,S)-Butane-2,3-diol <=> (S)-Acetoin. (S,S)-Butane-2,3-diol + NAD+ <=> (S)-Acetoin + NADH + H+ (R03707, EC 1.1.1.76). Catalysed by meso-butanediol dehydrogenase / (S,S)-butanediol dehydrogenase / diacetyl reductase: QEN71_33450.
  5-Phosphoribosylamine <=> 5'-Phosphoribosylglycinamide. ATP + 5-Phosphoribosylamine + Glycine <=> ADP + Orthophosphate + 5'-Phosphoribosylglycinamide (R04144, EC 6.3.4.13). Catalysed by phosphoribosylamine---glycine ligase: purD (QEN71_24395).
  5'-Phosphoribosylglycinamide <=> 5'-Phosphoribosyl-N-formylglycinamide. 10-Formyltetrahydrofolate + 5'-Phosphoribosylglycinamide <=> Tetrahydrofolate + 5'-Phosphoribosyl-N-formylglycinamide (R04325, EC 2.1.2.2). Catalysed by phosphoribosylglycinamide formyltransferase 1: purN (QEN71_03040).
  5'-Phosphoribosyl-N-formylglycinamide <=> 2-(Formamido)-N1-(5'-phosphoribosyl)acetamidine. ATP + 5'-Phosphoribosyl-N-formylglycinamide + L-Glutamine + H2O <=> ADP + Orthophosphate + 2-(Formamido)-N1-(5'-phosphoribosyl)acetamidine + L-Glutamate (R04463, EC 6.3.5.3). Catalysed by phosphoribosylformylglycinamidine synthase: purL (QEN71_21915).
  2-(Formamido)-N1-(5'-phosphoribosyl)acetamidine <=> Aminoimidazole ribotide. ATP + 2-(Formamido)-N1-(5'-phosphoribosyl)acetamidine <=> ADP + Orthophosphate + Aminoimidazole ribotide (R04208, EC 6.3.3.1). Catalysed by phosphoribosylformylglycinamidine cyclo-ligase: purM (QEN71_26440).
  Aminoimidazole ribotide <=> 5-Carboxyamino-1-(5-phospho-D-ribosyl)imidazole. ATP + Aminoimidazole ribotide + HCO3- <=> ADP + Orthophosphate + 5-Carboxyamino-1-(5-phospho-D-ribosyl)imidazole (R07404, EC 6.3.4.18). Catalysed by 5-(carboxyamino)imidazole ribonucleotide synthase: QEN71_02450.
  5-Carboxyamino-1-(5-phospho-D-ribosyl)imidazole <=> 1-(5-Phospho-D-ribosyl)-5-amino-4-imidazolecarboxylate (R07405, EC 5.4.99.18). Catalysed by 5-(carboxyamino)imidazole ribonucleotide mutase: purE (QEN71_02445).
  1-(5-Phospho-D-ribosyl)-5-amino-4-imidazolecarboxylate <=> 1-(5'-Phosphoribosyl)-5-amino-4-(N-succinocarboxamide)-imidazole. ATP + 1-(5-Phospho-D-ribosyl)-5-amino-4-imidazolecarboxylate + L-Aspartate <=> ADP + Orthophosphate + 1-(5'-Phosphoribosyl)-5-amino-4-(N-succinocarboxamide)-imidazole (R04591, EC 6.3.2.6). Catalysed by phosphoribosylaminoimidazole-succinocarboxamide synthase: QEN71_02440.
  1-(5'-Phosphoribosyl)-5-amino-4-(N-succinocarboxamide)-imidazole <=> 1-(5'-Phosphoribosyl)-5-amino-4-imidazolecarboxamide. 1-(5'-Phosphoribosyl)-5-amino-4-(N-succinocarboxamide)-imidazole <=> Fumarate + 1-(5'-Phosphoribosyl)-5-amino-4-imidazolecarboxamide (R04559, EC 4.3.2.2). Catalysed by adenylosuccinate lyase: purB (QEN71_26895).
  1-(5'-Phosphoribosyl)-5-amino-4-imidazolecarboxamide <=> 1-(5'-Phosphoribosyl)-5-formamido-4-imidazolecarboxamide. 10-Formyltetrahydrofolate + 1-(5'-Phosphoribosyl)-5-amino-4-imidazolecarboxamide <=> Tetrahydrofolate + 1-(5'-Phosphoribosyl)-5-formamido-4-imidazolecarboxamide (R04560, EC 2.1.2.3). Catalysed by phosphoribosylaminoimidazolecarboxamide formyltransferase / IMP cyclohydrolase: purH.
  5'-Phosphoribosylglycinamide <=> 5'-Phosphoribosyl-N-formylglycinamide. Formate + ATP + 5'-Phosphoribosylglycinamide <=> ADP + Orthophosphate + 5'-Phosphoribosyl-N-formylglycinamide (R06974, EC 6.3.1.21). Catalysed by phosphoribosylglycinamide formyltransferase 2: purT (QEN71_24505).
  (2S,3S)-3-Hydroxy-2-methylbutanoyl-CoA <=> 2-Methylbut-2-enoyl-CoA. (2S,3S)-3-Hydroxy-2-methylbutanoyl-CoA <=> 2-Methylbut-2-enoyl-CoA + H2O (R04204, EC 4.2.1.17). Catalysed by enoyl-CoA hydratase: QEN71_27490.
  2-Octaprenyl-6-methoxy-1,4-benzoquinone <=> 2-Octaprenyl-3-methyl-6-methoxy-1,4-benzoquinone. 2-Octaprenyl-6-methoxy-1,4-benzoquinone + S-Adenosyl-L-methionine <=> 2-Octaprenyl-3-methyl-6-methoxy-1,4-benzoquinone + S-Adenosyl-L-homocysteine (R04990). Catalysed by demethylmenaquinone methyltransferase / 2-methoxy-6-polyprenyl-1,4-benzoquinol methylase: ubiE.
  Ethanol <=> Acetaldehyde. Ethanol + 2 Ferricytochrome c <=> 2 Ferrocytochrome c + Acetaldehyde + 2 H+ (R05198, EC 1.1.2.8). Catalysed by alcohol dehydrogenase (cytochrome c): QEN71_30170.
  2-Octaprenyl-3-methyl-5-hydroxy-6-methoxy-1,4-benzoquinone <=> Ubiquinone-8. 2-Octaprenyl-3-methyl-5-hydroxy-6-methoxy-1,4-benzoquinone + S-Adenosyl-L-methionine <=> Ubiquinone-8 + S-Adenosyl-L-homocysteine (R05614, EC 2.1.1.64). Catalysed by 2-polyprenyl-6-hydroxyphenyl methylase / 3-demethylubiquinone-9 3-methyltransferase: ubiG.
  Diplopterol <=> Squalene. Squalene + H2O <=> Diplopterol (R07323, EC 4.2.1.129). Catalysed by squalene-hopene/tetraprenyl-beta-curcumene cyclase: shc (QEN71_16430).
  Ethanol <=> Acetaldehyde. Ethanol + Ubiquinone <=> Acetaldehyde + Ubiquinol (R09479, EC 1.1.5.5). Catalysed by alcohol dehydrogenase (quinone), cytochrome c subunit: QEN71_08595.
  meso-2,3-Butanediol <=> (R)-Acetoin. meso-2,3-Butanediol + NAD+ <=> (R)-Acetoin + NADH + H+ (R10505, EC 1.1.1.-). Catalysed by meso-butanediol dehydrogenase / (S,S)-butanediol dehydrogenase / diacetyl reductase: QEN71_33450.
  UDP-glucose <=> D-Glucose 1-phosphate. UTP + D-Glucose 1-phosphate <=> Diphosphate + UDP-glucose (R00289, EC 2.7.7.9). Catalysed by UTP--glucose-1-phosphate uridylyltransferase: galU (QEN71_05100), galU (QEN71_21635), galU (QEN71_26400), galU (QEN71_40765).
  D-Fructose <=> D-Fructose 6-phosphate. ATP + D-Fructose <=> ADP + D-Fructose 6-phosphate (R00760, EC 2.7.1.4). Catalysed by fructokinase: QEN71_00975.
  Sucrose <=> D-Fructose. Sucrose + H2O <=> D-Fructose + D-Glucose (R00801, EC 3.2.1.20). Catalysed by alpha-glucosidase: QEN71_08835, QEN71_19390.
  UDP-glucose <=> alpha,alpha'-Trehalose 6-phosphate. UDP-glucose + alpha-D-Glucose 6-phosphate <=> UDP + alpha,alpha'-Trehalose 6-phosphate (R02737, EC 2.4.1.15). Catalysed by trehalose 6-phosphate synthase: otsA (QEN71_04715), otsA (QEN71_21785), otsA (QEN71_24770).
  alpha,alpha'-Trehalose 6-phosphate <=> alpha,alpha-Trehalose. alpha,alpha'-Trehalose 6-phosphate + H2O <=> alpha,alpha-Trehalose + Orthophosphate (R02778, EC 3.1.3.12). Catalysed by trehalose 6-phosphate phosphatase: otsB (QEN71_04710).
  Prephytoene diphosphate <=> all-trans-Phytoene + Diphosphate (R07270, EC 2.5.1.32). Catalysed by 15-cis-phytoene synthase: QEN71_22010.
  Enzyme N6-(dihydrolipoyl)lysine + NAD+ <=> Enzyme N6-(lipoyl)lysine + NADH + H+ (R07618, EC 1.8.1.4). Catalysed by dihydrolipoyl dehydrogenase: lpdA, QEN71_10420.

## Other genes on the map
  plsX (QEN71_04540): phosphate acyltransferase PlsX [K03621; EC 2.3.1.274]
  QEN71_15785: lysine N(6)-hydroxylase/L-ornithine N(5)-oxygenase family protein [K10531; EC 1.14.13.195, 1.14.13.196]

## Modules complete in this genome
  Valine/isoleucine biosynthesis, pyruvate => valine / 2-oxobutanoate => isoleucine (M00019)
  Cysteine biosynthesis, serine => cysteine (M00021)
  Shikimate pathway, phosphoenolpyruvate + erythrose-4P => chorismate (M00022)
  Tryptophan biosynthesis, chorismate => tryptophan (M00023)
  Phenylalanine biosynthesis, chorismate => phenylpyruvate => phenylalanine (M00024)
  Histidine biosynthesis, PRPP => histidine (M00026)
  Glyoxylate cycle (M00012)
  Ubiquinone biosynthesis, prokaryotes, chorismate (+ polyprenyl-PP) => ubiquinol (M00117)
  Pantothenate biosynthesis, valine/L-aspartate => pantothenate (M00119)
  Threonine biosynthesis, aspartate => homoserine => threonine (M00018)
  Heme biosynthesis, plants and bacteria, glutamate => heme (M00121)
  Trehalose biosynthesis, D-glucose-1P => trehalose (M00565)
  Leucine biosynthesis, 2-oxoisovalerate => 2-oxoisocaproate (M00432)
  dTDP-L-Rha biosynthesis, Glc-1P => dTDP-L-Rha (M00793)

## Related pathways
  Glycolysis / Gluconeogenesis; Citrate cycle (TCA cycle); Pentose phosphate pathway; Ascorbate and aldarate metabolism; Mycolic acid biosynthesis; Steroid biosynthesis; Ubiquinone and other terpenoid-quinone biosynthesis; Arginine biosynthesis; Purine metabolism; Alanine, aspartate and glutamate metabolism; Glycine, serine and threonine metabolism; Monobactam biosynthesis; Cysteine and methionine metabolism; Valine, leucine and isoleucine degradation; Valine, leucine and isoleucine biosynthesis; Lysine biosynthesis; Penicillin and cephalosporin biosynthesis; Carbapenem biosynthesis; Histidine metabolism; Tryptophan metabolism; Phenylalanine, tyrosine and tryptophan biosynthesis; Novobiocin biosynthesis; Phosphonate and phosphinate metabolism; Cyanoamino acid metabolism; Starch and sucrose metabolism; Streptomycin biosynthesis; Polyketide sugar unit biosynthesis; Acarbose and validamycin biosynthesis; Glycerolipid metabolism; Glycerophospholipid metabolism; alpha-Linolenic acid metabolism; Glyoxylate and dicarboxylate metabolism; Butanoate metabolism; Riboflavin metabolism; Pantothenate and CoA biosynthesis; Porphyrin metabolism; Terpenoid backbone biosynthesis; Carotenoid biosynthesis; Sesquiterpenoid and triterpenoid biosynthesis; Biosynthesis of various siderophores; Biosynthesis of various alkaloids; Biosynthesis of various antibiotics; Biosynthesis of various plant secondary metabolites
